NAD metabolism in Enterococcus faecium 7430166 3
Subsystem of AGORA2 Enterococcus faecium 7430166 3, a genome-scale metabolic model of Enterococcus faecium 7430166 3, version 2.01. It holds 10 reactions and 8 genes.

reaction | equation | compartment | EC | gene rule | PMID
NADK: NAD Kinase | ATP + NAD+ => ADP + H+ + NADP+ | cytosol | 2.7.1.23 | SEO_RS05985 | -
NADK2: NAD kinase (dTTP) | dTTP + NAD+ => dTDP + H+ + NADP+ | cytosol | 2.7.1.23 | SEO_RS05985 | -
NPR: NADH peroxidase | Hydrogen peroxide + H+ + NADH => 2 H2O + NAD+ | cytosol | - | SEO_RS04925 | -
PNP: Purine-Nucleoside Phosphorylase | phosphate + N-Ribosylnicotinamide <=> H+ + Nicotinamide + alpha-D-Ribose 1-phosphate | cytosol | 2.4.2.-, 2.4.2.1 | SEO_RS03555 or SEO_RS03560 | -
NNAM: nicotinamidase | H2O + Nicotinamide => Nicotinate + Ammonium | cytosol | 3.5.1.19 | SEO_RS13980 | -
NAPRT: NAPRTase | H+ + Nicotinate + 5-Phospho-alpha-D-ribose 1-diphosphate => Nicotinate D-ribonucleotide + Diphosphate | cytosol | 2.4.2.11 | SEO_RS06365 | -
NNATr: Nicotinate-Nucleotide Adenylyltransferase | ATP + H+ + Nicotinate D-ribonucleotide => Deamino-NAD+ + Diphosphate | cytosol | 2.7.7.1, 2.7.7.18 | 1157424.3.1004_4.peg | -
NADS1: NAD synthase (nh3) | ATP + Deamino-NAD+ + Ammonium => AMP + H+ + NAD+ + Diphosphate | cytosol | 6.3.1.5, 6.3.5.1 | 1157424.3.634.peg | -
NNDMBRT: Nicotinate-nucleotide dimethylbenzimidazole phosphoribosyltransferase | 5,6-Dimethylbenzimidazole + Nicotinate D-ribonucleotide => N1-(5-Phospho-alpha-D-ribosyl)-5,6-dimethylbenzimidazole + H+ + Nicotinate | cytosol | 2.4.2.21 | - | -
NP1_r: nucleotide phosphatase | H+ + Nicotinate + alpha-D-Ribose 1-phosphate <=> Nicotinate D-ribonucleoside + phosphate | cytosol | 2.4.2.1 | SEO_RS03560 or SEO_RS03555 | -